Reactions with no subsystem in Lactobacillus kefiranofaciens (strain ZW3) (part 2 of 4)
Subsystem of Path2Models BMID000000140390, a genome-scale metabolic model of Lactobacillus kefiranofaciens (strain ZW3). It holds 511 reactions and 347 genes.

131. R09094 (MNXR55423_i)
   H(+) + formate <=> CO(2) + H2  (intracellular)

132. MNXR20554_i, EC 1.2.4.4
   (S)-3-methyl-2-oxovalerate + an [apo BCAA dehydrogenase E2 protein] N6-lipoyl-L-lysine <=> [lipoamide acyltransferase] N6-S-[2-methylbutanoyl]dihydrolipoyl-L-lysine + CO(2)  (intracellular)

133. MNXR37192_i, EC 2.3.1.168
   2-methylbutanoyl-CoA + an [apo BCAA dehydrogenase E2 protein] N6-dihydrolipoyl-L-lysine <=> [lipoamide acyltransferase] N6-S-[2-methylbutanoyl]dihydrolipoyl-L-lysine + CoA  (intracellular)

134. (S)-3-methyl-2-oxopentanoate:NAD+ 2-oxidoreductase (CoA-methylbutanoylating) (MNXR32040_i), EC 1.2.1.-, 1.2.1.25
   CoA + (S)-3-methyl-2-oxovalerate + NAD(+) <=> NADH(2-) + CO(2) + 2-methylbutanoyl-CoA  (intracellular)
   Genes: MetaCyc_GHZJ_612_MONOMER

135. MNXR36760_i, EC 1.3.8.5
   an oxidized electron-transfer flavoprotein + 2-methylbutanoyl-CoA <=> a reduced electron-transfer flavoprotein + 2-methylbut-2-enoyl-CoA  (intracellular)

136. MNXR20180_i, EC 1.3.8.1
   crotonoyl-CoA(4-) + a reduced electron-transfer flavoprotein <=> an oxidized electron-transfer flavoprotein + butanoyl-CoA  (intracellular)

137. MNXR64201_i, EC 4.2.1.17
   H2O + 2-methylbut-2-enoyl-CoA <=> 2-methyl-3-hydroxybutyryl-CoA  (intracellular)

138. MNXR61443_i, EC 1.1.1.178
   H(+) + NADH(2-) + 2-methylacetoacetyl-CoA(4-) <=> 2-methyl-3-hydroxybutyryl-CoA + NAD(+)  (intracellular)
   Genes: MetaCyc_GHZJ_1825_MONOMER

139. MNXR23934_i, EC 1.3.1.9
   H(+) + NADH(2-) + a trans-octadec-2-enoyl-[acp] <=> a stearoyl-[acp] + NAD(+)  (intracellular)

140. MNXR63775_i, EC 3.1.2.14
   H2O + a stearoyl-[acp] <=> H(+) + stearate + holo-[acyl-carrier protein]  (intracellular)

141. MNXR37889_i, EC 3.1.2.14
   petroselinate + holo-[acyl-carrier protein] <=> a petroselinoyl-[acp] + H2O  (intracellular)

142. MNXR38007_i, EC 2.3.1.51
   1-palmitoyl-sn-glycerol 3-phosphate + a palmitoyl-[acp] <=> dipalmitoyl phosphatidate + holo-[acyl-carrier protein]  (intracellular)

143. MNXR64034_i, EC 2.3.1.41
   a cis-delta11-C30:1-[acp] + a malonyl-[acp] <=> a cis-delta13-3-oxo-C32:1-[acp] + CO(2) + holo-[acyl-carrier protein]  (intracellular)

144. MNXR64039_i, EC 1.1.1.100
   H(+) + a cis-delta13-3-oxo-C32:1-[acp] + NADPH <=> a cis-delta13-3-hydroxyC32:1-[acp] + NADP(+)  (intracellular)
   Genes: MetaCyc_GHZJ_1021_MONOMER

145. MNXR24381_i, EC 1.3.1.-
   a (1'-hydroxy-3',5'-dioxo-2'-(3''-oxobutanoyl)cyclohexyl)-3,5-dioxohexanethioate-[PKS-acp] + NADPH <=> a (1',5'-dihydroxy-3'-oxo-2'-(3''-oxobutanoyl)cyclohexyl)-3,5-dioxohexanethioate-[PKS-acp] + NADP(+)  (intracellular)
   Genes: MetaCyc_GHZJ_759_MONOMER

146. MNXR64075_i, EC 1.1.1.100
   H(+) + a cis,cis-delta11,23-3-oxo-C42:2-[acp] + NADPH <=> a cis,cis-delta11,23-3-hydroxyC42:2-[acp] + NADP(+)  (intracellular)
   Genes: MetaCyc_GHZJ_1021_MONOMER

147. MNXR23874_i, EC 1.1.1.100
   H(+) + NADPH + a 3-oxo-dodecanoyl-[acp] <=> a (R)-3-hydroxydodecanoyl-[acp] + NADP(+)  (intracellular)
   Genes: MetaCyc_GHZJ_1021_MONOMER

148. MNXR64058_i, EC 1.1.1.100
   H(+) + a cis,cis-delta5,17-3-oxo-C36:2-[acp] + NADPH <=> a cis,cis-delta5,17-3-hydroxyC36:2[acp] + NADP(+)  (intracellular)
   Genes: MetaCyc_GHZJ_1021_MONOMER

149. MNXR64025_i, EC 1.1.1.100
   H(+) + a cis,cis-delta17,35-3-oxo-C54:2-[acp] + NADPH <=> a cis,cis-delta17,35-3-hydroxyC54:2-[acp] + NADP(+)  (intracellular)
   Genes: MetaCyc_GHZJ_1021_MONOMER

150. MNXR23871_i, EC 1.1.1.100
   H(+) + NADPH + a 3-oxo-decanoyl-[acp] <=> NADP(+) + an (R)-3-hydroxydecanoyl-[acp]  (intracellular)
   Genes: MetaCyc_GHZJ_1021_MONOMER

151. MNXR20342_i, EC 4.2.1.59
   H2O + a trans-Δ2-decenoyl-[acp] <=> an (R)-3-hydroxydecanoyl-[acp]  (intracellular)

152. MNXR64037_i, EC 1.1.1.100
   H(+) + a cis,cis-delta9,21-3-oxo-C40:2-[acp] + NADPH <=> a cis,cis-delta9,21-3-hydroxyC40:2-[acp] + NADP(+)  (intracellular)
   Genes: MetaCyc_GHZJ_1021_MONOMER

153. MNXR23868_i, EC 1.1.1.100
   H(+) + NADPH + a 3-oxo-octanoyl-[acp] <=> a (R)-3-hydroxyoctanoyl-[acp] + NADP(+)  (intracellular)
   Genes: MetaCyc_GHZJ_1021_MONOMER

154. MNXR24442_i, EC 1.1.1.100
   NADPH + a 3-oxo-behenoyl-[acp] <=> NADP(+) + a (R)-3-hydroxybehenoyl-[acp]  (intracellular)
   Genes: MetaCyc_GHZJ_1021_MONOMER

155. MNXR64011_i, EC 1.1.1.100
   H(+) + a cis,cis-delta13,31-3-oxo-C50:2-[acp] + NADPH <=> a cis,cis-delta13,31-3-hydroxy C50:2-[acp] + NADP(+)  (intracellular)
   Genes: MetaCyc_GHZJ_1021_MONOMER

156. MNXR23878_i, EC 1.1.1.100
   H(+) + NADPH + a 3-oxo-myristoyl-[acp] <=> NADP(+) + an (3R)-3-hydroxymyristoyl-[acp]  (intracellular)
   Genes: MetaCyc_GHZJ_1021_MONOMER

157. MNXR23879_i, EC 4.2.1.59
   H2O + a trans tetradec-2-enoyl-[acp] <=> an (3R)-3-hydroxymyristoyl-[acp]  (intracellular)
   Genes: MetaCyc_GHZJ_1820_MONOMER

158. MNXR64052_i, EC 1.1.1.100
   H(+) + a cis-delta7-3-oxo-C26:1-[acp] + NADPH <=> a cis-delta7-3-hydroxyC26:1-[acp] + NADP(+)  (intracellular)
   Genes: MetaCyc_GHZJ_1021_MONOMER

159. MNXR64073_i, EC 1.1.1.100
   H(+) + a cis,cis-delta9,27-3-oxo-C46:2-[acp] + NADPH <=> a cis,cis-delta9,27-3-hydroxyC46:2-[acp] + NADP(+)  (intracellular)
   Genes: MetaCyc_GHZJ_1021_MONOMER

160. MNXR64065_i, EC 1.1.1.100
   H(+) + a cis,cis-delta15,27-3-oxo-C46:2-[acp] + NADPH <=> a cis,cis-delta15,27-3-hydroxyC46:2-[acp] + NADP(+)  (intracellular)
   Genes: MetaCyc_GHZJ_1021_MONOMER

161. MNXR64059_i, EC 1.1.1.100
   H(+) + a cis,cis-delta19,37-3-oxo-C56:2-[acp] + NADPH <=> a cis,cis-delta19,37-3-hydroxy-C56:2-[acp] + NADP(+)  (intracellular)
   Genes: MetaCyc_GHZJ_1021_MONOMER

162. MNXR23888_i, EC 1.1.1.100
   H(+) + a 3-oxo-petroslinoyl-[acp] + NADPH <=> a (R)-3-hydroxypetroselinoyl-[acp] + NADP(+)  (intracellular)
   Genes: MetaCyc_GHZJ_1021_MONOMER

163. MNXR21506_i, EC 1.1.1.100
   H(+) + a 3-oxo-glutaryl-[acp] methyl ester + NADPH <=> a 3R-hydroxyglutaryl-[acp] methyl ester + NADP(+)  (intracellular)
   Genes: MetaCyc_GHZJ_1021_MONOMER

164. MNXR64079_i, EC 1.1.1.100
   H(+) + a cis,cis-delta17,29-3-oxo-C48:2-[acp] + NADPH <=> a cis,cis-delta17,29-3-hydroxyC48:2-[acp] + NADP(+)  (intracellular)
   Genes: MetaCyc_GHZJ_1021_MONOMER

165. MNXR64035_i, EC 1.1.1.100
   H(+) + a cis-delta9-3-oxo-C28:1-[acp] + NADPH <=> a cis-delta9-3-hydroxyC28:1-[acp] + NADP(+)  (intracellular)
   Genes: MetaCyc_GHZJ_1021_MONOMER

166. MNXR64021_i, EC 1.1.1.100
   H(+) + a cis-delta11-3-oxo-C30:1-[acp] + NADPH <=> a cis-delta11-3-hydroxyC30:1-[acp] + NADP(+)  (intracellular)
   Genes: MetaCyc_GHZJ_1021_MONOMER

167. MNXR23882_i, EC 1.1.1.100
   H(+) + NADPH + a 3-oxo-palmitoyl-[acp] <=> an (R)-3-hydroxypalmitoyl-[acp] + NADP(+)  (intracellular)
   Genes: MetaCyc_GHZJ_1021_MONOMER

168. MNXR64043_i, EC 1.1.1.100
   H(+) + a cis-delta21-3-oxo-C40:1-[acp] + NADPH <=> a cis-delta21-3-hydroxyC40:1-[acp] + NADP(+)  (intracellular)
   Genes: MetaCyc_GHZJ_1021_MONOMER

169. MNXR64012_i, EC 1.1.1.100
   H(+) + a cis-delta19-3-oxo-C38:1-[acp] + NADPH <=> a cis-delta19-3-hydroxyC38:1-[acp] + NADP(+)  (intracellular)
   Genes: MetaCyc_GHZJ_1021_MONOMER

170. MNXR64031_i, EC 1.1.1.100
   H(+) + a cis,cis-delta13,25-3-oxo-C44:2-[acp] + NADPH <=> a cis,cis-delta13,25-3-hydroxyC44:2-[acp] + NADP(+)  (intracellular)
   Genes: MetaCyc_GHZJ_1021_MONOMER

171. MNXR23892_i, EC 1.1.1.100
   H(+) + a 3-oxo-cis-vaccenoyl-[acp] + NADPH <=> a (R)-3-hydroxy-cis-vaccenoyl-[acp] + NADP(+)  (intracellular)
   Genes: MetaCyc_GHZJ_1021_MONOMER

172. MNXR23893_i, EC 4.2.1.59
   a (R)-3-hydroxy-cis-vaccenoyl-[acp] <=> a cis-vaccen-2-enoyl-[acp] + H2O  (intracellular)

173. MNXR20965_i, EC 1.1.1.100
   H(+) + a 3-oxo-cis-Δ7-tetradecenoyl-[acp] + NADPH <=> a 3R-hydroxy cis Δ7-tetradecenoyl-[acp] + NADP(+)  (intracellular)
   Genes: MetaCyc_GHZJ_1021_MONOMER

174. MNXR20966_i, EC 4.2.1.59
   a 3R-hydroxy cis Δ7-tetradecenoyl-[acp] <=> a trans-Δ3-cis-Δ7-tetradecenoyl-[acp] + H2O  (intracellular)

175. MNXR64091_i, EC 1.1.1.100
   H(+) + a cis,cis-delta19,31-3-oxo-C50:2-[acp] + NADPH <=> a cis,cis-delta19,31-3-hydroxyC50:2-[acp] + NADP(+)  (intracellular)
   Genes: MetaCyc_GHZJ_1021_MONOMER

176. MNXR64085_i, EC 1.1.1.100
   H(+) + a cis,cis-delta11,29-3-oxo-C48:2-[acp] + NADPH <=> a cis,cis-delta11,29-3-hydroxy C48:2-[acp] + NADP(+)  (intracellular)
   Genes: MetaCyc_GHZJ_1021_MONOMER

177. MNXR64074_i, EC 1.1.1.100
   H(+) + a cis,cis-delta21,39-3-oxo-C58:2-[acp] + NADPH <=> a cis,cis-delta21,39-3-hydroxyC58:2-[acp] + NADP(+)  (intracellular)
   Genes: MetaCyc_GHZJ_1021_MONOMER

178. MNXR64040_i, EC 1.1.1.100
   H(+) + a cis,cis-delta7,19-3-oxo-C38:2-[acp] + NADPH <=> a cis,cis-delta7,19-3-hydroxyC38:2-[acp] + NADP(+)  (intracellular)
   Genes: MetaCyc_GHZJ_1021_MONOMER

179. MNXR21510_i, EC 1.1.1.100
   H(+) + a 3-oxo-pimelyl-[acp] methyl ester + NADPH <=> a 3R-hydroxypimelyl-[acp] methyl ester + NADP(+)  (intracellular)
   Genes: MetaCyc_GHZJ_1021_MONOMER

180. MNXR19616_i, EC 1.1.1.100
   H(+) + NADPH + a 3-oxoacyl-[acp] <=> NADP(+) + a (3R)-3-hydroxyacyl-[acyl-carrier protein]  (intracellular)
   Genes: MetaCyc_GHZJ_1021_MONOMER

181. MNXR19611_i, EC 4.2.1.59
   H2O + a trans-2-enoyl-[acyl-carrier protein] <=> a (3R)-3-hydroxyacyl-[acyl-carrier protein]  (intracellular)

182. MNXR64024_i, EC 1.1.1.100
   H(+) + a cis,cis-delta5,23-3-oxo-C42:2-[acp] + NADPH <=> a cis,cis-delta5,23-3-hydroxyC42:2-[acp] + NADP(+)  (intracellular)
   Genes: MetaCyc_GHZJ_1021_MONOMER

183. MNXR64017_i, EC 1.1.1.100
   H(+) + a cis,cis-delta15,33-3-oxo-C52:2-[acp] + NADPH <=> a cis,cis-delta15,33-3-hydroxy C52:2-[acp] + NADP(+)  (intracellular)
   Genes: MetaCyc_GHZJ_1021_MONOMER

184. MNXR23932_i, EC 1.1.1.100
   H(+) + a 3-oxo-stearoyl-[acp] + NADPH <=> a (R)-3-hydroxystearoyl-[acp] + NADP(+)  (intracellular)

185. MNXR23933_i, EC 4.2.1.59
   a trans-octadec-2-enoyl-[acp] + H2O <=> a (R)-3-hydroxystearoyl-[acp]  (intracellular)

186. MNXR64056_i, EC 1.1.1.100
   H(+) + a cis,cis-delta7,25-3-oxo-C44:2-[acp] + NADPH <=> a cis,cis-delta7,25-3-hydroxyC44:2-[acp] + NADP(+)  (intracellular)
   Genes: MetaCyc_GHZJ_1021_MONOMER

187. MNXR62742_i, EC 1.1.1.100
   H(+) + NADPH + a 3-oxo-docosapentaenoyl [acp] <=> NADP(+) + 3R-hydroxy-docosapentaenoyl [acp]  (intracellular)

188. MNXR20969_i, EC 1.1.1.100
   H(+) + a 3-oxo-cis-Δ9-hexadecenoyl-[acp] + NADPH <=> a 3R-hydroxy cis Δ9-hexadecenoyl-[acp] + NADP(+)  (intracellular)

189. MNXR20970_i, EC 4.2.1.59
   a 3R-hydroxy cis Δ9-hexadecenoyl-[acp] <=> a trans-Δ3-cis-Δ9-hexadecenoyl-[acp] + H2O  (intracellular)

190. MNXR23864_i, EC 1.1.1.100
   H(+) + NADPH + a 3-oxo-hexanoyl-[acp] <=> an (R)-3-hydroxyhexanoyl-[acp] + NADP(+)  (intracellular)

191. MNXR64086_i, EC 1.1.1.100
   H(+) + a cis-delta17-3-oxo-C36:1-[acp] + NADPH <=> a cis-delta17-3-hydroxyC36:1-[acp] + NADP(+)  (intracellular)

192. MNXR62733_i, EC 1.1.1.100
   H(+) + NADPH + 3-oxo-eicosatrienoyl-CoA <=> NADP(+) + 3-hydroxy-eicosatrienoyl-CoA  (intracellular)
   Genes: MetaCyc_GHZJ_1021_MONOMER

193. MNXR23861_i, EC 1.1.1.100
   H(+) + NADPH + an acetoacetyl-[acp] <=> NADP(+) + a (R)-3-hydroxybutanoyl-[acp]  (intracellular)
   Genes: MetaCyc_GHZJ_1021_MONOMER

194. MNXR62989_i, EC 1.1.1.100
   H(+) + NADPH + 3-oxo-docosapentaenoyl-CoA <=> NADP(+) + 3-hydroxy-docosapentaenoyl-CoA  (intracellular)
   Genes: MetaCyc_GHZJ_1021_MONOMER

195. 2-dehydro-D-gluconate:NADP+ 2-oxidoreductase (MNXR1609_i), EC 1.1.1.274
   H(+) + NADPH + 2,5-didehydro-D-gluconate <=> NADP(+) + 2-dehydro-D-gluconate  (intracellular)
   Genes: MetaCyc_GHZJ_1670_MONOMER

196. MNXR37885_i, EC 2.3.1.41
   CO(2) + a 3-oxo-palmitoyl-[acp] + holo-[acyl-carrier protein] <=> a myristoyl-[acp] + a malonyl-[acp]  (intracellular)

197. MNXR63797_i, EC 2.3.1.41
   H(+) + a myristoyl-[acp] + malonyl-CoA <=> CoA + CO(2) + a 3-oxo-palmitoyl-[acp]  (intracellular)
   Genes: MetaCyc_GHZJ_1113_MONOMER

198. R03758 (MNXR731_i), EC 1.1.1.103
   2 H(+) + L-2-amino-3-oxobutanoate <=> ammonioacetone + CO(2)  (intracellular)

199. MNXR22886_i, EC 4.1.1.72
   H(+) + 3-methyl-2-oxobutanoate <=> CO(2) + isobutyraldehyde  (intracellular)

200. MNXR22890_i, EC 1.1.1.1
   H(+) + NADH(2-) + isobutyraldehyde <=> isobutanol + NAD(+)  (intracellular)
   Genes: MetaCyc_GHZJ_1239_MONOMER or MetaCyc_GHZJ_1615_MONOMER

201. MNXR22918_i, EC 1.8.1.4
   H(+) + NADH(2-) + an [apo BCAA dehydrogenase E2 protein] N6-lipoyl-L-lysine <=> an [apo BCAA dehydrogenase E2 protein] N6-dihydrolipoyl-L-lysine + NAD(+)  (intracellular)

202. MNXR22914_i, EC 1.1.1.1
   H(+) + NADH(2-) + 3-methylthiopropanal <=> 3-methylthiopropanol + NAD(+)  (intracellular)
   Genes: MetaCyc_GHZJ_1239_MONOMER or MetaCyc_GHZJ_1615_MONOMER

203. Secondary_alcohol:NAD+ oxidoreductase (MNXR8926_i), EC 1.1.1.1, 1.1.1.-
   H(+) + NADH(2-) + ketone <=> a secondary alcohol + NAD(+)  (intracellular)
   Genes: MetaCyc_GHZJ_1239_MONOMER or MetaCyc_GHZJ_1615_MONOMER

204. MNXR21100_i, EC 1.1.1.1
   H(+) + NADH(2-) + 3-methoxy-4-hydroxyphenylglycolaldehyde <=> 3-methoxy-4-hydroxyphenylglycol + NAD(+)  (intracellular)
   Genes: MetaCyc_GHZJ_1239_MONOMER or MetaCyc_GHZJ_1615_MONOMER

205. RXN66-478
   phytol + NAD(+) <=> phytenal: C20H38O + NADH(2-) + H(+)  (intracellular)
   Genes: MetaCyc_GHZJ_1239_MONOMER or MetaCyc_GHZJ_1615_MONOMER

206. 3-Methylbutanol:NAD(P) oxidoreductase (MNXR16261_i), EC 1.1.1.1, 1.1.1.265
   H(+) + NADH(2-) + 3-methylbutanal <=> isoamylol + NAD(+)  (intracellular)
   Genes: MetaCyc_GHZJ_1239_MONOMER or MetaCyc_GHZJ_1615_MONOMER

207. fluoroacetaldehyde:NAD+ oxidoreductase (MNXR8037_i), EC 1.2.1.69
   H2O + fluoroacetaldehyde + NAD(+) <=> 2 H(+) + NADH(2-) + fluoroacetate  (intracellular)

208. MNXR22689_i, EC 1.1.1.1
   H(+) + NADH(2-) + 3-indoleglycolaldehyde <=> NAD(+) + indole-3-glycol  (intracellular)
   Genes: MetaCyc_GHZJ_1239_MONOMER or MetaCyc_GHZJ_1615_MONOMER

209. MNXR22908_i, EC 1.1.1.1
   H(+) + NADH(2-) + 2-methylbutanal <=> 2-methylbutan-1-ol + NAD(+)  (intracellular)
   Genes: MetaCyc_GHZJ_1239_MONOMER or MetaCyc_GHZJ_1615_MONOMER

210. MNXR21032_i, EC 1.1.1.1
   H(+) + NADH(2-) + (5-hydroxyindol-3-yl)acetaldehyde <=> NAD(+) + 5-hydroxytryptophol  (intracellular)
   Genes: MetaCyc_GHZJ_1239_MONOMER or MetaCyc_GHZJ_1615_MONOMER

211. MNXR61938_i, EC 6.5.1.2
   DNA + NAD(+) + (deoxynucleotides)(m) <=> AMP + beta-nicotinamide D-ribonucleotide + (deoxynucleotides)(m)  (intracellular)
   Genes: MetaCyc_GHZJ_1177_MONOMER

212. MNXR61937_i, EC 6.5.1.1
   diphosphate(3-) + AMP + deoxyribonucleotide <=> deoxyribonucleotide + ATP + (deoxynucleotides)(m)  (intracellular)
   Genes: MetaCyc_GHZJ_1177_MONOMER

213. MNXR61882_i, EC 1.1.1.90
   H(+) + NADH(2-) + an aromatic aldehyde <=> phenol + NAD(+)  (intracellular)
   Genes: MetaCyc_GHZJ_815_MONOMER

214. Arylsulfate:phenol sulfotransferase (MNXR59435_i), EC 2.8.2.22
   aryl sulfate + phenol <=> aryl sulfate + phenol  (intracellular)
   Genes: MetaCyc_GHZJ_280_MONOMER or MetaCyc_GHZJ_1579_MONOMER

215. phenyl acetate acetylhydrolase (MNXR35585_i), EC 3.1.1.2
   H2O + phenyl acetate <=> H(+) + acetate + phenol  (intracellular)
   Genes: MetaCyc_GHZJ_1289_MONOMER

216. RXN-13872
   NAD(+) <=> cyclic ADP-ribose: C15H20N5O13P2 + nicotinamide  (intracellular)

217. RXN-13873
   cyclic ADP-ribose: C15H20N5O13P2 + H2O <=> ADP-D-ribose + H(+)  (intracellular)

218. MNXR10135_i, EC 1.1.1.90
   H(+) + NADH(2-) + 3-chlorobenzaldehyde <=> NAD(+) + 3-chlorobenzyl alcohol  (intracellular)
   Genes: MetaCyc_GHZJ_815_MONOMER

219. MNXR22552_i, EC 1.1.1.-
   NADH(2-) + CO(2) + D-ribulose 5-phosphate(2-) <=> 6-phosphonatooxy-D-gluconate + NAD(+)  (intracellular)

220. acetyl-CoA:acetoin O-acetyltransferase (MNXR9077_i), EC 2.3.1.190
   H(+) + NADH(2-) + acetyl-CoA(4-) + acetaldehyde <=> CoA + acetoin + NAD(+)  (intracellular)

221. MNXR26379_i, EC 1.17.1.4
   2 H(+) + NADH(2-) + urate <=> 9H-xanthine + H2O + NAD(+)  (intracellular)

222. RXN0-7024
   (-)-ureidoglycolate + NAD(+) <=> oxalurate + NADH(2-) + H(+)  (intracellular)

223. MNXR63912_i, EC 1.6.5.3, 1.6.5.9
   H(+) + NADH(2-) + L-glutamine residue <=> an ubiquinol + NAD(+)  (intracellular)
   Genes: MetaCyc_GHZJ_194_MONOMER

224. MNXR61449_i, EC 1.10.2.2
   2 a reduced c-type cytochrome + L-glutamine residue <=> an ubiquinol + 2 ferricytochrome c  (intracellular)

225. MNXR63900_i, EC 1.1.5.3
   L-glutamine residue + sn-glycerol 3-phosphate(2-) <=> an ubiquinol + glycerone phosphate  (intracellular)
   Genes: MetaCyc_GHZJ_1006_MONOMER

226. MNXR62271_i, EC 1.1.5.5
   ethanol + L-glutamine residue <=> an ubiquinol + acetaldehyde  (intracellular)
   Genes: MetaCyc_GHZJ_1239_MONOMER

227. MNXR63948_i, EC 1.3.5.2, 1.3.99.11
   (S)-dihydroorotate + L-glutamine residue <=> an ubiquinol + orotate  (intracellular)
   Genes: MetaCyc_GHZJ_366_MONOMER

228. MNXR64189_i, EC 1.3.5.1
   succinate(2-) + L-glutamine residue <=> an ubiquinol + fumarate(2-)  (intracellular)
   Genes: MetaCyc_GHZJ_1689_MONOMER

229. MNXR62045_i, EC 1.6.5.3
   5 H(+) + NADH(2-) + L-glutamine residue <=> 4 H(+) + an ubiquinol + NAD(+)  (intracellular)
   Genes: MetaCyc_GHZJ_194_MONOMER

230. MNXR63906_i, EC 1.10.3.-
   4 H(+) + 2 H2O + 2 L-glutamine residue <=> 4 H(+) + 2 an ubiquinol + dioxygen  (intracellular)
   Genes: MetaCyc_GHZJ_187_MONOMER or MetaCyc_GHZJ_188_MONOMER

231. MNXR62587_i, EC 1.10.3.10, 1.10.3.11
   5 H(+) + 2 H2O + 2 L-glutamine residue <=> 5 H(+) + 2 an ubiquinol + dioxygen  (intracellular)
   Genes: MetaCyc_GHZJ_187_MONOMER or MetaCyc_GHZJ_188_MONOMER

232. MNXR61914_i, EC 1.9.3.1
   2 H2O + 4 ferricytochrome c <=> 4 a reduced c-type cytochrome + dioxygen  (intracellular)

233. MNXR61999_i, EC 1.1.2.3
   (S)-lactate + 2 ferricytochrome c <=> 2 a reduced c-type cytochrome + pyruvate  (intracellular)
   Genes: MetaCyc_GHZJ_788_MONOMER or MetaCyc_GHZJ_1942_MONOMER

234. Phosphoenolpyruvate:glycerone phosphotransferase (MNXR1539_i), EC 2.7.1.121
   pyruvate + glycerone phosphate <=> glycerone + phosphoenolpyruvate  (intracellular)
   Genes: MetaCyc_GHZJ_2207_MONOMER or MetaCyc_GHZJ_2208_MONOMER or MetaCyc_GHZJ_205_MONOMER or MetaCyc_GHZJ_206_MONOMER

235. MNXR61446_i, EC 1.1.2.5
   2 H(+) + 2 a reduced cytochrome c-553 + pyruvate <=> 2 an oxidized cytochrome c-553 + (R)-lactate  (intracellular)
   Genes: MetaCyc_GHZJ_1676_MONOMER

236. MNXR49244_i, EC 1.1.5.-
   pyruvate + an electron-transfer-related quinol <=> an electron-transfer-related quinone + (R)-lactate  (intracellular)
   Genes: MetaCyc_GHZJ_1676_MONOMER

237. MNXR49865_i, EC 1.1.5.3
   glycerone phosphate + an electron-transfer-related quinol <=> an electron-transfer-related quinone + sn-glycerol 3-phosphate(2-)  (intracellular)
   Genes: MetaCyc_GHZJ_1006_MONOMER

238. RXN-13805
   hexadecanedioyl-CoA: C37H60N7O19P3S + sn-glycerol 3-phosphate(2-) <=> CoA + 1-C16:0-DCA-2-LPA: C19H35O9P  (intracellular)
   Genes: MetaCyc_GHZJ_582_MONOMER

239. MNXR63856_i
   sn-glycerol 1-phosphate(2-) + a diacylglycerol prolipoprotein <=> a prolipoprotein + sn-glycerol 3-phosphate(2-)  (intracellular)
   Genes: MetaCyc_GHZJ_1007_MONOMER

240. MNXR62064_i, EC 2.7.8.20
   an MDO-6-(glycerophospho)-D-glucose + 1,2-diacyl-sn-glycerol <=> an MDO-O-glucose + sn-glycerol 3-phosphate(2-)  (intracellular)
   Genes: MetaCyc_GHZJ_173_MONOMER or MetaCyc_GHZJ_949_MONOMER or MetaCyc_GHZJ_1871_MONOMER

241. MNXR20623_i, EC 2.7.8.21
   an MDO-6-(glycerophospho)-D-glucose + an MDO-O-glucose <=> an MDO-6-(glycerophospho)-D-glucose + an MDO-O-glucose  (intracellular)
   Genes: MetaCyc_GHZJ_1871_MONOMER

242. MNXR55516_i, EC 1.1.5.3, 1.1.99.5
   Ubiquinone-8 + sn-glycerol 3-phosphate(2-) <=> ubiquinol-8 + glycerone phosphate  (intracellular)
   Genes: MetaCyc_GHZJ_1006_MONOMER

243. MNXR21689_i
   fluoroacetaldehyde + glycerone phosphate <=> 5-fluoro-5-deoxy-d-ribulose-1-phosphate  (intracellular)

244. MNXR21688_i, EC 5.3.1.-
   5-fluoro-5-deoxy-D-ribose-1-phosphate <=> 5-fluoro-5-deoxy-d-ribulose-1-phosphate  (intracellular)

245. MNXR63889_i
   H(+) + ADP + 3-(3-sn-phosphatidyl)-sn-glycerol 1-phosphate <=> ATP + sn-glycerol 3-phosphate(2-)  (intracellular)
   Genes: MetaCyc_GHZJ_1172_MONOMER

246. MNXR22261_i, EC 1.4.3.19
   H(+) + 2-iminoacetate + hydrogen peroxide <=> glycine + dioxygen  (intracellular)

247. MNXR20389_i, EC 1.4.4.2
   glycine + a [glycine-cleavage complex H protein] N6-lipoyl-L-lysine <=> a [glycine-cleavage complex H protein] N6-aminomethyldihydrolipoyl-L-lysine + CO(2)  (intracellular)

248. MNXR63793_i, EC 2.3.1.41
   H(+) + a hexanoyl-[acp] + malonyl-CoA <=> CoA + CO(2) + a 3-oxo-octanoyl-[acp]  (intracellular)
   Genes: MetaCyc_GHZJ_1113_MONOMER

249. MNXR37881_i, EC 2.3.1.41
   CO(2) + a 3-oxo-octanoyl-[acp] + holo-[acyl-carrier protein] <=> a malonyl-[acp] + a hexanoyl-[acp]  (intracellular)

250. MNXR64045_i, EC 2.3.1.41
   a cis-delta5-C24:1-[acp] + a malonyl-[acp] <=> a cis-delta7-3-oxo-C26:1-[acp] + CO(2) + holo-[acyl-carrier protein]  (intracellular)

251. MNXR64020_i, EC 2.3.1.41
   a cis-delta11-3-oxo-C30:1-[acp] + CO(2) + holo-[acyl-carrier protein] <=> a cis-delta9-C28:1-[acp] + a malonyl-[acp]  (intracellular)

252. MNXR64009_i, EC 2.3.1.41
   a cis-delta17-C36:1-[acp] + a malonyl-[acp] <=> a cis-delta19-3-oxo-C38:1-[acp] + CO(2) + holo-[acyl-carrier protein]  (intracellular)

253. MNXR64084_i, EC 2.3.1.41
   a cis-delta15-C34:1-[acp] + a malonyl-[acp] <=> a cis-delta17-3-oxo-C36:1-[acp] + CO(2) + holo-[acyl-carrier protein]  (intracellular)

254. MNXR37413_i, EC 2.3.1.41
   a 3-oxo-pimelyl-[acp] methyl ester + CO(2) + holo-[acyl-carrier protein] <=> a glutaryl-[acp] methyl ester + a malonyl-[acp]  (intracellular)

255. MNXR64033_i, EC 2.3.1.41
   a cis-delta7-C26:1-[acp] + a malonyl-[acp] <=> a cis-delta9-3-oxo-C28:1-[acp] + CO(2) + holo-[acyl-carrier protein]  (intracellular)

256. MNXR37880_i, EC 2.3.1.41
   CO(2) + a 3-oxo-hexanoyl-[acp] + holo-[acyl-carrier protein] <=> a butyryl-[acp] + a malonyl-[acp]  (intracellular)

257. MNXR63792_i, EC 2.3.1.41
   H(+) + a butyryl-[acp] + malonyl-CoA <=> CoA + CO(2) + a 3-oxo-hexanoyl-[acp]  (intracellular)
   Genes: MetaCyc_GHZJ_1113_MONOMER

258. MNXR63794_i, EC 2.3.1.41
   H(+) + an octanoyl-[acp] + malonyl-CoA <=> CoA + CO(2) + a 3-oxo-decanoyl-[acp]  (intracellular)
   Genes: MetaCyc_GHZJ_1113_MONOMER

259. MNXR37882_i, EC 2.3.1.41
   CO(2) + a 3-oxo-decanoyl-[acp] + holo-[acyl-carrier protein] <=> an octanoyl-[acp] + a malonyl-[acp]  (intracellular)

260. RXN3O-1803
   a palmitoyl-[acp] + a malonyl-[acp] <=> a 3-oxo-stearoyl-[acp] + CO(2) + holo-[acyl-carrier protein]  (intracellular)

261. MNXR63788_i, EC 2.3.1.41
   H(+) + a palmitoyl-[acp] + malonyl-CoA <=> a 3-oxo-stearoyl-[acp] + CoA + CO(2)  (intracellular)
   Genes: MetaCyc_GHZJ_1113_MONOMER

262. MNXR63795_i, EC 2.3.1.41
   H(+) + a decanoyl-[acp] + malonyl-CoA <=> CoA + CO(2) + a 3-oxo-dodecanoyl-[acp]  (intracellular)
   Genes: MetaCyc_GHZJ_1113_MONOMER

263. MNXR37883_i, EC 2.3.1.41
   CO(2) + a 3-oxo-dodecanoyl-[acp] + holo-[acyl-carrier protein] <=> a decanoyl-[acp] + a malonyl-[acp]  (intracellular)

264. MNXR64018_i, EC 2.3.1.41
   a cis-delta19-C38:1-[acp] + a malonyl-[acp] <=> a cis-delta21-3-oxo-C40:1-[acp] + CO(2) + holo-[acyl-carrier protein]  (intracellular)

265. MNXR37884_i, EC 2.3.1.41
   CO(2) + a 3-oxo-myristoyl-[acp] + holo-[acyl-carrier protein] <=> a dodecanoyl-[acp] + a malonyl-[acp]  (intracellular)

266. MNXR63796_i, EC 2.3.1.41
   H(+) + a dodecanoyl-[acp] + malonyl-CoA <=> CoA + CO(2) + a 3-oxo-myristoyl-[acp]  (intracellular)
   Genes: MetaCyc_GHZJ_1113_MONOMER

267. MNXR55224_i, EC 2.5.1.74
   H(+) + 1,4-dihydroxy-2-naphthoate + all-trans-Octaprenyl diphosphate <=> diphosphate(3-) + CO(2) + 2-demethylmenaquinol-8  (intracellular)
   Genes: MetaCyc_GHZJ_193_MONOMER

268. MNXR710_i, EC 2.1.1.163
   H(+) + S-adenosyl-L-homocysteine + menaquinol-8 <=> S-adenosyl-L-methionine + 2-demethylmenaquinol-8  (intracellular)
   Genes: MetaCyc_GHZJ_784_MONOMER

269. MNXR64212_i, EC 2.1.1.35
   H(+) + S-adenosyl-L-homocysteine + a tRNA containing 5-methyluridine54 <=> S-adenosyl-L-methionine + a tRNA uridine54  (intracellular)
   Genes: MetaCyc_GHZJ_1050_MONOMER

270. MNXR24845_i, EC 2.1.1.33
   S-adenosyl-L-homocysteine + N7-methylguanine46 in tRNA <=> guanine46 in tRNA + S-adenosyl-L-methionine  (intracellular)
   Genes: MetaCyc_GHZJ_263_MONOMER

271. MNXR21572_i, EC 2.1.1.170
   N7-methylguanine527 in 16S rRNA + S-adenosyl-L-homocysteine <=> guanine527 in 16S rRNA + S-adenosyl-L-methionine  (intracellular)
   Genes: MetaCyc_GHZJ_1413_MONOMER

272. MNXR49698_i, EC 2.1.1.-
   S-adenosyl-L-homocysteine + a methylated methyl acceptor <=> S-adenosyl-L-methionine + a demethylated methyl acceptor  (intracellular)

273. MNXR63219_i
   H(+) + a 2(R)-hydroperoxy fatty acid <=> CO(2) + H2O + fatty aldehyde  (intracellular)

274. diphosphate phosphohydrolase (MNXR4373_i), EC 3.6.1.1
   H(+) + 2 phosphate <=> diphosphate(3-) + H2O  (intracellular)
   Genes: MetaCyc_GHZJ_578_MONOMER

275. Deoxynucleoside triphosphate:DNA deoxynucleotidyltransferase (MNXR59141_i), EC 2.7.7.31, 2.7.7.49, 2.7.7.7
   2'-deoxyribonucleoside triphosphate + DNA <=> diphosphate(3-) + DNA  (intracellular)
   Genes: MetaCyc_GHZJ_2038_MONOMER or MetaCyc_GHZJ_74_MONOMER or MetaCyc_GHZJ_80_MONOMER or MetaCyc_GHZJ_118_MONOMER or MetaCyc_GHZJ_272_MONOMER or MetaCyc_GHZJ_470_MONOMER or MetaCyc_GHZJ_746_MONOMER or MetaCyc_GHZJ_844_MONOMER or MetaCyc_GHZJ_980_MONOMER or MetaCyc_GHZJ_1135_MONOMER or MetaCyc_GHZJ_1268_MONOMER or MetaCyc_GHZJ_1516_MONOMER or MetaCyc_GHZJ_1865_MONOMER